One subsystem of BiGGr 562_46737, a genome-scale metabolic model of Escherichia coli (genome 562.46737): 22 reactions and 23 genes.
The model file names no subsystems; reactions are grouped by the subsystem or pathway that their identifiers have in BiGG, VMH, KEGG or MetaCyc, so a group may be only a fragment of its pathway.

1. Tetraacyldisaccharide 4'kinase, EC 2.7.1.130
   ATP(4-) + 2,3,2',3'-tetrakis(3-hydroxytetradecanoyl)-alpha-D-glucosaminyl-1,6-beta-D-glucosamine 1-phosphate(2-) → ADP(3-) + hydron + lipid IVA(4-)  (cytosol)
   Genes: BNDDDPBB_03683
   Rhea 20700

2. D-glycero-D-manno-hepose 1-phosphate adenyltransferase, EC 2.7.7.70
   ATP(4-) + D-glycero-beta-D-manno-heptose 1-phosphate(2-) + hydron → ADP-D-glycero-beta-D-manno-heptose(2-) + diphosphate(3-)  (cytosol)
   Genes: BNDDDPBB_00761
   Rhea 27465

3. ADP-D-glycero-D-manno-heptose epimerase, EC 5.1.3.20
   ADP-D-glycero-beta-D-manno-heptose(2-) → ADP-L-glycero-beta-D-manno-heptose(2-)  (cytosol)
   Genes: BNDDDPBB_00178
   Rhea 17577

4. heptosyltransferase I (LPS core synthesis), EC 2.4
   ADP-L-glycero-beta-D-manno-heptose(2-) + (Kdo)2-lipid A(6-) (E. coli) → ADP(3-) + hydron + heptosyl-(KDO)2-lipid A(6-)  (cytosol)
   Genes: BNDDDPBB_00176
   Rhea 28402

5. 3-deoxy-D-manno-octulosonic acid transferase, EC 2.4.99.12
   CMP-3-deoxy-beta-D-manno-octulosonate(2-) + lipid IVA(4-) → cytidine 5'-monophosphate(2-) + hydron + (KDO)-lipid IVA(5-)  (cytosol)
   Genes: BNDDDPBB_00167
   Rhea 28066

6. 3-deoxy-D-manno-octulosonic acid transferase, EC 2.4.99.13
   CMP-3-deoxy-beta-D-manno-octulosonate(2-) + (KDO)-lipid IVA(5-) → cytidine 5'-monophosphate(2-) + hydron + (KDO)2-lipid IVA(6-)  (cytosol)
   Genes: BNDDDPBB_00167
   Rhea 28062

7. sedoheptulose 7-phosphate isomerase, EC 5.3.1.28
   sedoheptulose 7-phosphate(2-) → D-glycero-D-manno-heptose 7-phosphate(2-)  (cytosol)
   Genes: BNDDDPBB_04435

8. D-glycero-D-manno-heptose 7-phosphate kinase
   ATP(4-) + D-glycero-D-manno-heptose 7-phosphate(2-) → ADP(3-) + D-glycero-beta-D-manno-heptose 1,7-bisphosphate(4-) + hydron  (cytosol)
   Genes: BNDDDPBB_00761

9. D-glycero-D-manno-heptose 1,7-bisphosphate phosphatase
   D-glycero-beta-D-manno-heptose 1,7-bisphosphate(4-) + water → D-glycero-beta-D-manno-heptose 1-phosphate(2-) + hydrogenphosphate  (cytosol)
   Genes: BNDDDPBB_04486
   Rhea 28518

10. 3-deoxy -D-manno-octulosonic -acid 8-phosphate synthase, EC 2.5.1.55
   aldehydo-D-arabinose 5-phosphate(2-) + water + phosphonatoenolpyruvate → 3-deoxy-alpha-D-manno-2-octulosonate-8-phosphate(3-) + hydrogenphosphate  (cytosol)
   Genes: BNDDDPBB_03009
   Rhea 14053

11. 3-deoxy-manno-octulosonate-8-phosphatase, EC 3.1.3.45
   water + 3-deoxy-alpha-D-manno-2-octulosonate-8-phosphate(3-) → 3-deoxy-alpha-D-manno-oct-2-ulosonate + hydrogenphosphate  (cytosol)
   Genes: BNDDDPBB_00616
   Rhea 11500

12. 3-deoxy-manno-octulosonate cytidylyltransferase, EC 2.7.7.38
   CTP(4-) + 3-deoxy-alpha-D-manno-oct-2-ulosonate → CMP-3-deoxy-beta-D-manno-octulosonate(2-) + diphosphate(3-)  (cytosol)
   Genes: BNDDDPBB_03680
   Rhea 23448

13. UDP-3-O-acetylglucosamine deacetylase, EC 3.5.1.108
   water + UDP-3-O-[(3R)-3-hydroxytetradecanoyl]-N-acetylglucosamine(2-) → acetate + UDP-3-O-[(3R)-3-hydroxytetradecanoyl]-alpha-D-glucosamine(1-)  (cytosol)
   Genes: BNDDDPBB_04588
   Rhea 25209

14. lipid A transport via ABC system (periplasm)
   ATP(4-) [cytosol] + water [cytosol] + (Kdo)2-lipid A(6-) (E. coli) [cytosol] → ADP(3-) [cytosol] + hydron [cytosol] + (Kdo)2-lipid A(6-) (E. coli) [periplasm] + hydrogenphosphate [cytosol]
   Genes: BNDDDPBB_03684

15. lipid A transport via ABC system (periplasm to extracellular)
   ATP(4-) [cytosol] + water [cytosol] + (Kdo)2-lipid A(6-) (E. coli) [periplasm] → ADP(3-) [cytosol] + hydron [cytosol] + (Kdo)2-lipid A(6-) (E. coli) [extracellular space] + hydrogenphosphate [cytosol]
   Genes: BNDDDPBB_04807 and BNDDDPBB_04808 and BNDDDPBB_00615 and BNDDDPBB_00613 and BNDDDPBB_00614 and BNDDDPBB_04628 and BNDDDPBB_04012

16. enterobacterial common antigen transferase (flippase, cytoplasm to periplasm)
   alpha-D-FucNAc4-(1->4)-beta-D-ManNAcA-(1->4)-D-GlcNAc-undecaprenyl diphosphate(3-) [cytosol] → alpha-D-FucNAc4-(1->4)-beta-D-ManNAcA-(1->4)-D-GlcNAc-undecaprenyl diphosphate(3-) [periplasm]
   Genes: BNDDDPBB_05301

17. UDP-glucuronate C-4'' decarboxylase, EC 1.1.1.305
   NAD(1-) + UDP-alpha-D-glucuronate(3-) → carbon dioxide + NADH(2-) + UDP-beta-L-threo-pentopyranos-4-ulose(2-)  (cytosol)
   Genes: BNDDDPBB_01573
   Rhea 24702

18. UDP-4''-ketopentose:UDP-4-amino-4-deoxy-L-arabinose aminotransferase, EC 2.6.1.87
   L-glutamate(1-) + UDP-beta-L-threo-pentopyranos-4-ulose(2-) ⇌ 2-oxoglutarate(2-) + UDP-4-amino-4-deoxy-beta-L-arabinopyranose(1-)  (cytosol)
   Genes: BNDDDPBB_01875
   Rhea 24710

19. UDP-L-Ara4N formyltransferase, EC 2.1.2.13
   (6R)-10-formyltetrahydrofolate(2-) + UDP-4-amino-4-deoxy-beta-L-arabinopyranose(1-) → hydron + (6S)-5,6,7,8-tetrahydrofolate(2-) + UDP-4-deoxy-4-formamido-beta-L-arabinopyranose(2-)  (cytosol)
   Genes: BNDDDPBB_01573
   Rhea 24706

20. undecaprenyl phosphate transport (cytoplasm to periplasm)
   ditrans,polycis-undecaprenyl phosphate(2-) [periplasm] → ditrans,polycis-undecaprenyl phosphate(2-) [cytosol]

21. KDO(2)-lipid IV A transport via ABC system (periplasm to extracellular)
   ATP(4-) [cytosol] + water [cytosol] + (KDO)2-lipid IVA(6-) [periplasm] → ADP(3-) [cytosol] + hydron [cytosol] + (KDO)2-lipid IVA(6-) [extracellular space] + hydrogenphosphate [cytosol]
   Genes: BNDDDPBB_04807 and BNDDDPBB_04808 and BNDDDPBB_00615 and BNDDDPBB_00613 and BNDDDPBB_00614 and BNDDDPBB_04628 and BNDDDPBB_04012

22. 3-hydroxybenzoyl-CoA thioesterase
   3-hydroxybenzoyl-CoA(4-) + water → 3-hydroxybenzoic acid + coenzyme A(4-)  (cytosol)
   Genes: BNDDDPBB_04056

Genes: BNDDDPBB_00167, BNDDDPBB_03683, BNDDDPBB_03680, BNDDDPBB_04486, BNDDDPBB_04435, BNDDDPBB_00178, BNDDDPBB_00761, BNDDDPBB_03009, BNDDDPBB_00616, BNDDDPBB_04588, BNDDDPBB_03684, BNDDDPBB_05301, BNDDDPBB_01573, BNDDDPBB_01875, BNDDDPBB_00176, BNDDDPBB_04807, BNDDDPBB_04808, BNDDDPBB_00615, BNDDDPBB_00613, BNDDDPBB_00614, BNDDDPBB_04628, BNDDDPBB_04012, BNDDDPBB_04056

Subsystem: Lipopolysaccharide Biosynthesis / Recycling